AGORA 1.03 Clostridium citroniae WAL-17108: Phenylalanine metabolism
Organism: Clostridium citroniae WAL-17108
12 reactions and 19 genes.

reaction | equation | compartment | EC | gene rule | PMID
DDPA: 3-deoxy-D-arabino-heptulosonate 7-phosphate synthetase | D-Erythrose 4-phosphate + H2O + Phosphoenolpyruvate => 2-Dehydro-3-deoxy-D-arabino-heptonate 7-phosphate + phosphate | cytosol | 2.5.1.54 | g.27477.CDS.1326 and g.27477.CDS.827 and unknown gene | -
DHQS: 3-dehydroquinate synthase | 2-Dehydro-3-deoxy-D-arabino-heptonate 7-phosphate => 3-Dehydroquinate + phosphate | cytosol | 4.2.3.4 | g.27477.CDS.3425 | -
DHQTi: 3-dehydroquinate dehydratase, irreversible | 3-Dehydroquinate => 3-Dehydroshikimate + H2O | cytosol | 4.2.1.10 | g.27477.CDS.3649 | -
SHK3Dr: shikimate dehydrogenase | 3-Dehydroshikimate + H+ + NADPH <=> NADP+ + Shikimate | cytosol | 1.1.1.25, 1.1.1.282 | g.27477.CDS.3050 | -
SHKK: shikimate kinase | ATP + Shikimate => ADP + H+ + Shikimate 5-phosphate | cytosol | 2.7.1.71 | 742733.3.peg.4317 | -
PSCVT: 3-phosphoshikimate 1-carboxyvinyltransferase | Phosphoenolpyruvate + Shikimate 5-phosphate <=> 5-O-(1-Carboxyvinyl)-3-phosphoshikimate + phosphate | cytosol | 2.5.1.19 | 742733.3.peg.411 | -
CHORS: chorismate synthase | 5-O-(1-Carboxyvinyl)-3-phosphoshikimate => chorismate + phosphate | cytosol | 4.2.3.5 | 742733.3.peg.2398 | -
CHORM: chorismate mutase | chorismate => Prephenate | cytosol | 5.4.99.5 | 742733.3.peg.2290 | -
LARGNAT: L-arogenate:2-oxoglutarate aminotransferase | L-Arogenate + Oxaloacetate <=> L-aspartate(1-) + Prephenate | cytosol | - | 742733.3.peg.3350 or 742733.3.peg.3354 or 742733.3.peg.3355 or 742733.3.peg.3376 or 742733.3.peg.3558 or 742733.3.peg.5489 or 742733.3.peg.6135 or 742733.3.peg.829 | -
PPNDH: prephenate dehydratase | H+ + Prephenate => CO2 + H2O + keto-phenylpyruvate | cytosol | 4.2.1.51, 4.2.1.91 | 742733.3.peg.2290 | -
PHETA1: Phenylalanine Transaminase | 2-Oxoglutarate + L-phenylalanine <=> L-glutamate(1-) + keto-phenylpyruvate | cytosol | 2.6.1.1, 2.6.1.5, 2.6.1.57 | 742733.3.peg.3355 | -
HOPNTAL: 4-hydroxy-2-oxopentanoate aldolase | 4-Hydroxy-2-oxopentanoate => acetaldehyde + pyruvate | cytosol | 4.1.2, 4.1.2.n4, 4.1.3.39 | (g.27477.CDS.518 or g.27477.CDS.5512) or (g.27477.CDS.5512 or g.27477.CDS.518) | -